One subsystem of Nostoc-punctiforme (paromita98/RECONSTRUCTION-OF-GENOME-SCALE-METABOLIC-MODEL), a genome-scale metabolic model of Nostoc punctiforme: 6 reactions and 3 genes.

reaction | equation | compartment | EC | gene rule | PMID
(R)-3-Hydroxytetradecanoly-[acyl-carrier-protein]:UDP-N-acetyl-glucosamine 3-O-(3-hydroxytetradecanoyl)transferase | UDP-N-acetylglucosamine + HMA -> UDP-3-O-(beta-hydroxymyristoyl)-N-acetylglucosamine + ACP | cytosol | 2.3.1.129 | NC_010628_1_3629401_3630144 | -
UDP-3-O-[(3R)-3-hydroxymyristoyl]-N-acetylglucosamine amidohydrolase | H2O + UDP-3-O-(beta-hydroxymyristoyl)-N-acetylglucosamine <-> Acetate + UDP-3-O-(beta-hydroxymyristoyl)-D-glucosamine | cytosol | 3.5.1.108 | NC_010628_1_3627587_3628414 | -
(3R)-3-hydroxymyristoyl-[acyl-carrier protein]:UDP-3-O-[(3R)-3-hydroxymyristoyl]-alpha-D-glucosamine N-acetyltransferase | UDP-3-O-(beta-hydroxymyristoyl)-D-glucosamine + HMA -> H+ + UDP-2,3-bis(3-hydroxytetradecanoyl)glucosamine + ACP | cytosol | 2.3.1.191 | - | -
UDP-2,3-bis[(3R)-3-hydroxymyristoyl]-alpha-D-glucosamine 2,3-bis[(3R)-3-hydroxymyristoyl]-beta-D-glucosaminyl 1-phosphate phosphohydrolase | H2O + UDP-2,3-bis(3-hydroxytetradecanoyl)glucosamine -> 2 H+ + UMP + Lipid X | cytosol | 3.6.1.54 | - | -
UDP-2,3-bis(3-hydroxytetradecanoyl)glucosamine:2,3-bis-(3-hydroxytetradecanoyl)-alpha-D-glucosaminyl-1-phosphate 2,3-bis(3-hydroxytetradecanoyl)-glucosaminyltransferase | UDP-2,3-bis(3-hydroxytetradecanoyl)glucosamine + Lipid X <-> UDP + Lipid A disaccharide | cytosol | 2.4.1.182 | NC_010628_1_3630330_3631472 | -
ATP:2,3,2',3'-tetrakis(3-hydroxytetradecanoyl)-D-glucosaminyl-beta-D-1,6-glucosaminyl-alpha-phosphate 4-O'-phosphotransferase | ATP + Lipid A disaccharide -> H+ + ADP + Lipid IV(A) | cytosol | 2.7.1.130 | - | -

Genes: NC_010628_1_3627587_3628414, NC_010628_1_3630330_3631472, NC_010628_1_3629401_3630144

Subsystem: lipid IVA biosynthesis